A KEGG organism pathway
Organism: Paenibacillus sp. FSL R7-0331 (Prokaryotes > Bacteria > Bacilli > Paenibacillus)
Genes are placed on KEGG's reference pathway by orthology. The organism may not use every step.

[Reaction sequence 1 (genes listed for only part of it)]
1. Chorismate => 3-[(1-Carboxyvinyl)oxy]benzoate. Chorismate <=> 3-[(1-Carboxyvinyl)oxy]benzoate + H2O (R10666, EC 4.2.1.151). Catalysed by chorismate dehydratase: R70331_20410.
2. 3-[(1-Carboxyvinyl)oxy]benzoate => 6-Amino-6-deoxyfutalosine. S-Adenosyl-L-methionine + 3-[(1-Carboxyvinyl)oxy]benzoate + H2O <=> 6-Amino-6-deoxyfutalosine + L-Methionine + HCO3- (R10667, EC 2.5.1.120). Catalysed by aminodeoxyfutalosine synthase: R70331_26320.
3. 6-Amino-6-deoxyfutalosine => Futalosine. Reaction R10695. No gene is listed for this step.
4. Futalosine => Dehypoxanthine futalosine. Futalosine + H2O <=> Dehypoxanthine futalosine + Hypoxanthine (R08587, EC 3.2.2.26). Catalysed by futalosine hydrolase: R70331_30025.
5. Dehypoxanthine futalosine => Cyclic dehypoxanthine futalosine. Dehypoxanthine futalosine + S-Adenosyl-L-methionine <=> Cyclic dehypoxanthine futalosine + 5'-Deoxyadenosine + L-Methionine (R08588, EC 1.21.98.1). Catalysed by cyclic dehypoxanthinyl futalosine synthase: R70331_09335.
6. Cyclic dehypoxanthine futalosine => 1,4-Dihydroxy-6-naphthoate. Cyclic dehypoxanthine futalosine <=> 1,4-Dihydroxy-6-naphthoate + Glycerone (R08589, EC 4.1.99.29). Catalysed by 5,8-dihydroxy-2-naphthoate synthase: R70331_30030.

[Further reactions]
- 4-Hydroxybenzoate + all-trans-Polyprenyl diphosphate => 4-Hydroxy-3-polyprenylbenzoate. all-trans-Polyprenyl diphosphate + 4-Hydroxybenzoate <=> 4-Hydroxy-3-polyprenylbenzoate + Diphosphate (R05000, EC 2.5.1.39). Catalysed by 4-hydroxybenzoate polyprenyltransferase: R70331_02205, R70331_20420.
- 2-Methoxy-6-all-trans-polyprenyl-1,4-benzoquinol => 5-Methoxy-2-methyl-3-(all-trans-polyprenyl)benzene-1,4-diol. S-Adenosyl-L-methionine + 2-Methoxy-6-all-trans-polyprenyl-1,4-benzoquinol <=> S-Adenosyl-L-homocysteine + 5-Methoxy-2-methyl-3-(all-trans-polyprenyl)benzene-1,4-diol (R09737, EC 2.1.1.201). Catalysed by demethylmenaquinone methyltransferase / 2-methoxy-6-polyprenyl-1,4-benzoquinol methylase: R70331_20425.
- 1,4-Dihydroxy-2-naphthoate + all-trans-Polyprenyl diphosphate => Demethylmenaquinol. all-trans-Polyprenyl diphosphate + 1,4-Dihydroxy-2-naphthoate <=> Demethylmenaquinol + Diphosphate + CO2 (R10757, EC 2.5.1.74). Catalysed by 1,4-dihydroxy-2-naphthoate polyprenyltransferase: R70331_29825.
- Demethylmenaquinol => Menaquinol. Demethylmenaquinol + S-Adenosyl-L-methionine <=> Menaquinol + S-Adenosyl-L-homocysteine (R09736, EC 2.1.1.163). Catalysed by demethylmenaquinone methyltransferase / 2-methoxy-6-polyprenyl-1,4-benzoquinol methylase: R70331_20425.
- 4-Hydroxy-3-polyprenylbenzoate => 2-Polyprenylphenol. 2-Polyprenylphenol + CO2 <=> 4-Hydroxy-3-polyprenylbenzoate (R04985, EC 4.1.1.98). Catalysed by 4-hydroxy-3-polyprenylbenzoate decarboxylase: R70331_10710; flavin prenyltransferase: R70331_20415, R70331_27200.
- Phylloquinone => Phylloquinol. Phylloquinone + NADH + H+ <=> Phylloquinol + NAD+ (R03816, EC 1.6.5.2). Catalysed by NAD(P)H dehydrogenase (quinone): R70331_22180, R70331_30495; NAD(P)H dehydrogenase (quinone): R70331_14755, R70331_16275, R70331_30485.
- Menaquinone => Menaquinol. Menaquinone + H+ + NADH <=> Menaquinol + NAD+ (R02964, EC 1.6.5.2). Catalysed by NAD(P)H dehydrogenase (quinone): R70331_22180, R70331_30495; NAD(P)H dehydrogenase (quinone): R70331_14755, R70331_16275, R70331_30485.
- 2-Polyprenyl-6-methoxy-1,4-benzoquinone + S-Adenosyl-L-methionine <=> 2-Polyprenyl-3-methyl-6-methoxy-1,4-benzoquinone + S-Adenosyl-L-homocysteine (R08774). Catalysed by demethylmenaquinone methyltransferase / 2-methoxy-6-polyprenyl-1,4-benzoquinol methylase: R70331_20425.

This pathway is Ubiquinone and other terpenoid-quinone biosynthesis - Paenibacillus sp. FSL R7-0331.
KEGG pathway paee00130
Class: Metabolism > Metabolism of cofactors and vitamins
